pentose phosphate pathway (non-oxidative branch) in an organism or community that the file does not name
Subsystem of bin_023 (David-Lee86/min-com-choc), a genome-scale metabolic model of an organism or community that the file does not name. It holds 5 reactions and 11 genes.

1. D-Ribulose-5-phosphate 3-epimerase
   D-ribulose 5-phosphate <=> D-xylulose 5-phosphate  (cytosol)
   Genes: bin_023_contig57_75801_76367_+

2. Sedoheptulose-7-phosphate:D-glyceraldehyde-3-phosphate
   D-sedoheptulose 7-phosphate + D-glyceraldehyde 3-phosphate <=> D-ribose 5-phosphate + D-xylulose 5-phosphate  (cytosol)
   Genes: (bin_023_contig36_59373_59903_+) or (bin_023_contig36_59969_61081_+) or (bin_023_contig36_61086_61370_+)

3. D-Ribose-5-phosphate ketol-isomerase
   D-ribose 5-phosphate <=> D-ribulose 5-phosphate  (cytosol)
   Genes: (bin_023_contig56_87627_88091_+) or (bin_023_contig70_46673_47311_+) or (bin_023_contig36_69900_70241_+) or (bin_023_contig36_70289_70606_+)

4. D-Fructose 6-phosphate:D-glyceraldehyde-3-phosphate glycolaldehyde transferase
   D-erythrose 4-phosphate + D-xylulose 5-phosphate <=> β-D-fructofuranose 6-phosphate + D-glyceraldehyde 3-phosphate  (cytosol)
   Genes: (bin_023_contig36_59373_59903_+) or (bin_023_contig36_59969_61081_+) or (bin_023_contig36_61086_61370_+)

5. Sedoheptulose-7-phosphate:D-glyceraldehyde-3-phosphate
   D-sedoheptulose 7-phosphate + D-glyceraldehyde 3-phosphate <=> β-D-fructofuranose 6-phosphate + D-erythrose 4-phosphate  (cytosol)
   Genes: (bin_023_contig56_88154_88360_+) or (bin_023_contig56_88536_89102_+) or (bin_023_contig36_92629_93597_+)

Genes: bin_023_contig57_75801_76367_+, bin_023_contig56_88154_88360_+, bin_023_contig56_88536_89102_+, bin_023_contig36_92629_93597_+, bin_023_contig56_87627_88091_+, bin_023_contig70_46673_47311_+, bin_023_contig36_69900_70241_+, bin_023_contig36_70289_70606_+, bin_023_contig36_59373_59903_+, bin_023_contig36_59969_61081_+, bin_023_contig36_61086_61370_+